# Valine, leucine and isoleucine biosynthesis - Campylobacter jejuni subsp. jejuni IA3902
KEGG pathway cji00290
Organism: Campylobacter jejuni subsp. jejuni IA3902 (Prokaryotes > Bacteria > Campylobacterota > Campylobacter)
Projected from a reference pathway through KEGG orthologs, so not all of it need apply to this organism.
Class: Metabolism > Amino acid metabolism

Valine/isoleucine biosynthesis, pyruvate => valine / 2-oxobutanoate => isoleucine (module M00019, complete in this genome):
(1) Pyruvate => (S)-2-Acetolactate. (S)-2-Acetolactate + CO2 <=> 2 Pyruvate (R00226, EC 2.2.1.6). Catalysed by acetolactate synthase I/II/III large subunit: ilvB (CJSA_0542); acetolactate synthase I/III small subunit: ilvH (CJSA_0543).
(2) (S)-2-Acetolactate <=> 3-Hydroxy-3-methyl-2-oxobutanoic acid (R05071, EC 1.1.1.86). Catalysed by ketol-acid reductoisomerase: ilvC (CJSA_0599).
(3) 3-Hydroxy-3-methyl-2-oxobutanoic acid <=> (R)-2,3-Dihydroxy-3-methylbutanoate. (R)-2,3-Dihydroxy-3-methylbutanoate + NADP+ <=> 3-Hydroxy-3-methyl-2-oxobutanoic acid + NADPH + H+ (R04440, EC 1.1.1.86). Catalysed by ketol-acid reductoisomerase: ilvC.
- Alternative to steps 2-3: (S)-2-Acetolactate => (R)-2,3-Dihydroxy-3-methylbutanoate. (R)-2,3-Dihydroxy-3-methylbutanoate + NADP+ <=> (S)-2-Acetolactate + NADPH + H+ (R04439, EC 1.1.1.86). Catalysed by ketol-acid reductoisomerase: ilvC.
(4) (R)-2,3-Dihydroxy-3-methylbutanoate => 3-Methyl-2-oxobutanoic acid. (R)-2,3-Dihydroxy-3-methylbutanoate <=> 3-Methyl-2-oxobutanoic acid + H2O (R04441, EC 4.2.1.9). Catalysed by dihydroxy-acid dehydratase: ilvD (CJSA_0013).
(5) 3-Methyl-2-oxobutanoic acid => L-Valine. L-Valine + 2-Oxoglutarate <=> 3-Methyl-2-oxobutanoic acid + L-Glutamate (R01214, EC 2.6.1.42). Catalysed by branched-chain amino acid aminotransferase: ilvE (CJSA_0246).
(6) New starting compound: 2-Oxobutanoate => (S)-2-Aceto-2-hydroxybutanoate. Pyruvate + 2-Oxobutanoate <=> (S)-2-Aceto-2-hydroxybutanoate + CO2 (R08648, EC 2.2.1.6). Catalysed by acetolactate synthase I/II/III large subunit: ilvB; acetolactate synthase I/III small subunit: ilvH.
(7) (S)-2-Aceto-2-hydroxybutanoate <=> (R)-3-Hydroxy-3-methyl-2-oxopentanoate (R05069, EC 1.1.1.86). Catalysed by ketol-acid reductoisomerase: ilvC.
(8) (R)-3-Hydroxy-3-methyl-2-oxopentanoate <=> (R)-2,3-Dihydroxy-3-methylpentanoate. (R)-2,3-Dihydroxy-3-methylpentanoate + NADP+ <=> (R)-3-Hydroxy-3-methyl-2-oxopentanoate + NADPH + H+ (R05068, EC 1.1.1.86). Catalysed by ketol-acid reductoisomerase: ilvC.
(9) (R)-2,3-Dihydroxy-3-methylpentanoate => (S)-3-Methyl-2-oxopentanoic acid. (R)-2,3-Dihydroxy-3-methylpentanoate <=> (S)-3-Methyl-2-oxopentanoic acid + H2O (R05070, EC 4.2.1.9). Catalysed by dihydroxy-acid dehydratase: ilvD.
(10) (S)-3-Methyl-2-oxopentanoic acid => L-Isoleucine. L-Isoleucine + 2-Oxoglutarate <=> (S)-3-Methyl-2-oxopentanoic acid + L-Glutamate (R02199, EC 2.6.1.42). Catalysed by branched-chain amino acid aminotransferase: ilvE.

Leucine biosynthesis, 2-oxoisovalerate => 2-oxoisocaproate (module M00432, complete in this genome):
(1) 3-Methyl-2-oxobutanoic acid + Acetyl-CoA => alpha-Isopropylmalate. alpha-Isopropylmalate + CoA <=> Acetyl-CoA + 3-Methyl-2-oxobutanoic acid + H2O (R01213, EC 2.3.3.13). Catalysed by 2-isopropylmalate synthase: CJSA_0511, leuA (CJSA_1628).
(2) alpha-Isopropylmalate <=> (2R,3S)-3-Isopropylmalate. alpha-Isopropylmalate <=> 2-Isopropylmaleate + H2O (R03968, EC 4.2.1.33). Catalysed by 3-isopropylmalate/(R)-2-methylmalate dehydratase large subunit: leuC (CJSA_1626); 3-isopropylmalate/(R)-2-methylmalate dehydratase small subunit: leuD (CJSA_1625). Then: (2R,3S)-3-Isopropylmalate <=> 2-Isopropylmaleate + H2O (R04001, EC 4.2.1.33). Catalysed by 3-isopropylmalate/(R)-2-methylmalate dehydratase large subunit: leuC; 3-isopropylmalate/(R)-2-methylmalate dehydratase small subunit: leuD.
(3) (2R,3S)-3-Isopropylmalate => 4-Methyl-2-oxopentanoate. (2R,3S)-3-Isopropylmalate + NAD+ <=> (2S)-2-Isopropyl-3-oxosuccinate + NADH + H+ (R04426, EC 1.1.1.85). Catalysed by 3-isopropylmalate dehydrogenase: leuB (CJSA_1627). Then: 4-Methyl-2-oxopentanoate + CO2 <=> (2S)-2-Isopropyl-3-oxosuccinate (R01652). Non-enzymatic.

Isoleucine biosynthesis, pyruvate => 2-oxobutanoate (module M00535, partly present):
(1) Pyruvate => (R)-2-Methylmalate. Reaction R07399. No gene is listed for this step.
(2) (R)-2-Methylmalate => 2-Methylmaleate. (R)-2-Methylmalate <=> 2-Methylmaleate + H2O (R03896, EC 4.2.1.35). Catalysed by 3-isopropylmalate/(R)-2-methylmalate dehydratase large subunit: leuC; 3-isopropylmalate/(R)-2-methylmalate dehydratase small subunit: leuD.
(3) 2-Methylmaleate => D-erythro-3-Methylmalate. 2-Methylmaleate + H2O <=> D-erythro-3-Methylmalate (R03898, EC 4.2.1.35). Catalysed by 3-isopropylmalate/(R)-2-methylmalate dehydratase large subunit: leuC; 3-isopropylmalate/(R)-2-methylmalate dehydratase small subunit: leuD.
(4) D-erythro-3-Methylmalate => 2-Oxobutanoate. 2-Oxobutanoate + CO2 + NADH + H+ <=> D-erythro-3-Methylmalate + NAD+ (R00994, EC 1.1.1.85). Catalysed by 3-isopropylmalate dehydrogenase: leuB.

Further reactions:
- L-Threonine => 2-Oxobutanoate. L-Threonine <=> 2-Oxobutanoate + Ammonia (R00996, EC 4.3.1.19). Catalysed by threonine dehydratase: ilvA (CJSA_0783).
- L-Leucine <=> 4-Methyl-2-oxopentanoate. L-Leucine + 2-Oxoglutarate <=> 4-Methyl-2-oxopentanoate + L-Glutamate (R01090, EC 2.6.1.42). Catalysed by branched-chain amino acid aminotransferase: ilvE.

Modules complete in this genome:
- Valine/isoleucine biosynthesis, pyruvate => valine / 2-oxobutanoate => isoleucine (M00019)
- Isoleucine biosynthesis, threonine => 2-oxobutanoate => isoleucine (M00570)
- Leucine biosynthesis, 2-oxoisovalerate => 2-oxoisocaproate (M00432)
